Arnold2014_WT_cold_Loopless_Cyclic_Nmin (HAHerrmann/FluxSamplingCol0Fum2): pyruvate decarboxylation
Organism: Arabidopsis thaliana
3 reactions and 7 genes.

1. Pyr dehydrogenase, EC 2.2.1.6, 1.2.4.1
   Pyruvate + H+, proton + ThPP, Thiamine pyrophosphate => 2-(alpha-Hydroxyethyl)thiamine diphosphate + CO2, carbon dioxide  (mitochondrion)
   Genes: 2*(E1 ALPHA [AT1G59900]) and 2*(MAB1 [AT5G50850]) Closed in the default model.

2. Pyr dehydrogenase, EC 1.2.4.1
   Lipoamide + 2-(alpha-Hydroxyethyl)thiamine diphosphate => ThPP, Thiamine pyrophosphate + Acetyldihydrolipoamide  (mitochondrion)
   Genes: 2*(E1 ALPHA [AT1G59900]) and 2*(MAB1 [AT5G50850])

3. DHL acetyltransferase, EC 2.3.1.12
   CoA + Acetyldihydrolipoamide => Acetyl-Coenzyme A + Dihydrolipoamide  (mitochondrion)
   Genes: 3*(LTA3 [AT3G52200] or AT3G13930 or AT1G54220)

Genes: 2*, E1 ALPHA, MAB1, 3*, LTA3, AT3G13930, AT1G54220